KBase model GCF_000092265.1: Histidine metabolism
Organism: Moraxella catarrhalis BBH18
15 reactions and 15 genes.
The model file names no subsystems; reactions are grouped by the subsystem or pathway that their identifiers have in BiGG, VMH, KEGG or MetaCyc, so a group may be only a fragment of its pathway.

1. 5-Amino-2-oxopentanoate:2-oxoglutarate aminotransferase (rxn02320_c0), EC 2.6.1.9
   2-Oxoglutarate + L-histidinol-phosphate ⇌ L-Glutamate + imidazole acetol-phosphate  (cytosol)
   Genes: MCR_RS07890

2. N-Formimino-L-glutamate formiminohydrolase (rxn01639_c0), EC 3.5.3.8
   L-Glutamate + Formamide → H2O + N-Formimino-L-glutamate  (cytosol)
   Genes: MCR_RS01850

3. 1-(5-phospho-D-ribosyl)-ATP:diphosphate phospho-alpha-D-ribosyl-transferase (rxn00789_c0), EC 2.4.2.17
   ATP + PRPP → PPi + H+ + Phosphoribosyl-ATP  (cytosol)
   Genes: MCR_RS07900 or MCR_RS03680

4. Phosphoribosyl-ATP pyrophosphohydrolase (rxn02834_c0), EC 3.6.1.31
   H2O + Phosphoribosyl-ATP → PPi + 2 H+ + Phosphoribosyl-AMP  (cytosol)
   Genes: MCR_RS00595

5. 1-(5-phospho-D-ribosyl)-AMP 1,6-hydrolase (rxn02835_c0), EC 3.5.4.19
   H2O + Phosphoribosyl-AMP ⇌ phosphoribosylformiminoaicar-phosphate  (cytosol)
   Genes: MCR_RS00595

6. N-(5'-Phospho-D-ribosylformimino)-5-amino-1- (5''-phospho-D-ribosyl)-4-imidazolecarboxamide ketol-isomerase (rxn03175_c0), EC 5.3.1.16
   H+ + phosphoribosylformiminoaicar-phosphate ⇌ phosphoribulosylformimino-AICAR-phosphate  (cytosol)
   Genes: MCR_RS06605

7. Imidazole-glycerol-3-phosphate synthase (rxn03135_c0), EC 2.4.2.-, 4.1.3.-, 4.3.2.10
   L-Glutamine + phosphoribulosylformimino-AICAR-phosphate → L-Glutamate + 2 H+ + D-erythro-imidazol-glycerol-phosphate + AICAR  (cytosol)
   Genes: MCR_RS08375 and MCR_RS08085

8. D-erythro-1-(Imidazol-4-yl)glycerol 3-phosphate hydro-lyase (rxn02473_c0), EC 4.2.1.19
   D-erythro-imidazol-glycerol-phosphate → H2O + imidazole acetol-phosphate  (cytosol)
   Genes: MCR_RS08370

9. 4-imidazolone-5-propanoate amidohydrolase (rxn01642_c0), EC 3.5.2.7
   H2O + H+ + 4-Imidazolone-5-propanoate → N-Formimino-L-glutamate  (cytosol)
   Genes: MCR_RS01855

10. Imidazole acetaldehyde:NAD+ oxidoreductase (rxn02853_c0), EC 1.2.1.3
   H2O + NAD + Imidazole acetaldehyde → NADH + 2 H+ + 4-Imidazoleacetate  (cytosol)
   Genes: MCR_RS02560 and MCR_RS02555

11. 4,5-Dihydro-4-oxo-5-imidazolepropanoate hydro-lyase (rxn02085_c0), EC 4.2.1.49
   H+ + 4-Imidazolone-5-propanoate ⇌ H2O + Urocanate  (cytosol)
   Genes: MCR_RS01840

12. L-Histidinol-phosphate phosphohydrolase (rxn02160_c0), EC 3.1.3.15
   H2O + L-histidinol-phosphate → Phosphate + L-Histidinol  (cytosol)

13. L-Histidinol:NAD+ oxidoreductase (rxn02159_c0), EC 1.1.1.23
   NAD + L-Histidinol ⇌ NADH + H+ + L-Histidinal  (cytosol)
   Genes: MCR_RS07895

14. L-Histidinal:NAD+ oxidoreductase (rxn00863_c0), EC 1.1.1.23
   H2O + NAD + L-Histidinal → NADH + 2 H+ + L-Histidine  (cytosol)
   Genes: MCR_RS07895

15. L-histidine ammonia-lyase (urocanate-forming) (rxn00867_c0), EC 4.3.1.3
   L-Histidine → NH3 + Urocanate  (cytosol)
   Genes: MCR_RS01845

Genes: MCR_RS07890, MCR_RS01845, MCR_RS07900, MCR_RS03680, MCR_RS07895, MCR_RS00595, MCR_RS06605, MCR_RS01855, MCR_RS08375, MCR_RS08085, MCR_RS02560, MCR_RS02555, MCR_RS01850, MCR_RS01840, MCR_RS08370